2-Oxocarboxylic acid metabolism - Acididesulfobacillus acetoxydans
KEGG pathway aacx01210
Organism: Acididesulfobacillus acetoxydans (Prokaryotes > Bacteria > Clostridia > Acididesulfobacillus)
Derived from the reference map by orthology, which does not show that the pathway is active here.
Class: Pathway map

Valine/isoleucine biosynthesis, pyruvate => valine / 2-oxobutanoate => isoleucine (module M00019, complete in this genome):
Step 1: Pyruvate => (S)-2-Acetolactate. (S)-2-Acetolactate + CO2 <=> 2 Pyruvate (R00226, EC 2.2.1.6). Catalysed by acetolactate synthase I/II/III large subunit: DEACI_2331, DEACI_2360; acetolactate synthase I/III small subunit: DEACI_2332, DEACI_2361.
Step 2: (S)-2-Acetolactate <=> 3-Hydroxy-3-methyl-2-oxobutanoic acid (R05071, EC 1.1.1.86). Catalysed by ketol-acid reductoisomerase: DEACI_2333.
Step 3: 3-Hydroxy-3-methyl-2-oxobutanoic acid => (R)-2,3-Dihydroxy-3-methylbutanoate. (R)-2,3-Dihydroxy-3-methylbutanoate + NADP+ <=> 3-Hydroxy-3-methyl-2-oxobutanoic acid + NADPH + H+ (R04440, EC 1.1.1.86). Catalysed by ketol-acid reductoisomerase: DEACI_2333.
  Alternative to steps 2-3: (S)-2-Acetolactate => (R)-2,3-Dihydroxy-3-methylbutanoate. (R)-2,3-Dihydroxy-3-methylbutanoate + NADP+ <=> (S)-2-Acetolactate + NADPH + H+ (R04439, EC 1.1.1.86). Catalysed by ketol-acid reductoisomerase: DEACI_2333.
Step 4: (R)-2,3-Dihydroxy-3-methylbutanoate => 3-Methyl-2-oxobutanoic acid. (R)-2,3-Dihydroxy-3-methylbutanoate <=> 3-Methyl-2-oxobutanoic acid + H2O (R04441, EC 4.2.1.9). Catalysed by dihydroxy-acid dehydratase: DEACI_2330, DEACI_3893.
Step 5: 3-Methyl-2-oxobutanoic acid <=> L-Valine. L-Valine + 2-Oxoglutarate <=> 3-Methyl-2-oxobutanoic acid + L-Glutamate (R01214, EC 2.6.1.42). Catalysed by branched-chain amino acid aminotransferase: DEACI_2329.
Step 6: New starting compound: 2-Oxobutanoate => (S)-2-Aceto-2-hydroxybutanoate. Pyruvate + 2-Oxobutanoate <=> (S)-2-Aceto-2-hydroxybutanoate + CO2 (R08648, EC 2.2.1.6). Catalysed by acetolactate synthase I/II/III large subunit: DEACI_2331, DEACI_2360; acetolactate synthase I/III small subunit: DEACI_2332, DEACI_2361.
Step 7: (S)-2-Aceto-2-hydroxybutanoate <=> (R)-3-Hydroxy-3-methyl-2-oxopentanoate (R05069, EC 1.1.1.86). Catalysed by ketol-acid reductoisomerase: DEACI_2333.
Step 8: (R)-3-Hydroxy-3-methyl-2-oxopentanoate => (R)-2,3-Dihydroxy-3-methylpentanoate. (R)-2,3-Dihydroxy-3-methylpentanoate + NADP+ <=> (R)-3-Hydroxy-3-methyl-2-oxopentanoate + NADPH + H+ (R05068, EC 1.1.1.86). Catalysed by ketol-acid reductoisomerase: DEACI_2333.
Step 9: (R)-2,3-Dihydroxy-3-methylpentanoate => (S)-3-Methyl-2-oxopentanoic acid. (R)-2,3-Dihydroxy-3-methylpentanoate <=> (S)-3-Methyl-2-oxopentanoic acid + H2O (R05070, EC 4.2.1.9). Catalysed by dihydroxy-acid dehydratase: DEACI_2330, DEACI_3893.
Step 10: (S)-3-Methyl-2-oxopentanoic acid <=> L-Isoleucine. L-Isoleucine + 2-Oxoglutarate <=> (S)-3-Methyl-2-oxopentanoic acid + L-Glutamate (R02199, EC 2.6.1.42). Catalysed by branched-chain amino acid aminotransferase: DEACI_2329.

Ornithine biosynthesis, glutamate => ornithine (module M00028, complete in this genome):
Step 1: L-Glutamate => N-Acetyl-L-glutamate. Acetyl-CoA + L-Glutamate <=> CoA + N-Acetyl-L-glutamate (R00259, EC 2.3.1.1). Catalysed by amino-acid N-acetyltransferase: DEACI_3144; glutamate N-acetyltransferase / amino-acid N-acetyltransferase: DEACI_0928.
Step 2: N-Acetyl-L-glutamate => N-Acetyl-L-glutamate 5-phosphate. ATP + N-Acetyl-L-glutamate <=> ADP + N-Acetyl-L-glutamate 5-phosphate (R02649, EC 2.7.2.8). Catalysed by acetylglutamate kinase: DEACI_0929.
Step 3: N-Acetyl-L-glutamate 5-phosphate => N-Acetyl-L-glutamate 5-semialdehyde. N-Acetyl-L-glutamate 5-semialdehyde + Orthophosphate + NADP+ <=> N-Acetyl-L-glutamate 5-phosphate + NADPH + H+ (R03443, EC 1.2.1.38). Catalysed by N-acetyl-gamma-glutamyl-phosphate reductase: DEACI_0927.
Step 4: N-Acetyl-L-glutamate 5-semialdehyde => N-Acetylornithine. N-Acetylornithine + 2-Oxoglutarate <=> N-Acetyl-L-glutamate 5-semialdehyde + L-Glutamate (R02283, EC 2.6.1.11). Catalysed by acetylornithine/N-succinyldiaminopimelate aminotransferase: DEACI_0930.
Step 5: N-Acetylornithine => L-Ornithine. N-Acetylornithine + L-Glutamate <=> L-Ornithine + N-Acetyl-L-glutamate (R02282, EC 2.3.1.35). Catalysed by glutamate N-acetyltransferase / amino-acid N-acetyltransferase: DEACI_0928.

Leucine biosynthesis, 2-oxoisovalerate => 2-oxoisocaproate (module M00432, complete in this genome):
Step 1: 3-Methyl-2-oxobutanoic acid + Acetyl-CoA => alpha-Isopropylmalate. alpha-Isopropylmalate + CoA <=> Acetyl-CoA + 3-Methyl-2-oxobutanoic acid + H2O (R01213, EC 2.3.3.13). Catalysed by 2-isopropylmalate synthase: DEACI_0065, DEACI_1787, DEACI_2284.
Step 2: alpha-Isopropylmalate => (2R,3S)-3-Isopropylmalate. alpha-Isopropylmalate <=> 2-Isopropylmaleate + H2O (R03968, EC 4.2.1.33). Catalysed by 3-isopropylmalate/(R)-2-methylmalate dehydratase large subunit: DEACI_1784, DEACI_2334; 3-isopropylmalate/(R)-2-methylmalate dehydratase small subunit: DEACI_1785, DEACI_2335. Then: (2R,3S)-3-Isopropylmalate <=> 2-Isopropylmaleate + H2O (R04001, EC 4.2.1.33). Catalysed by 3-isopropylmalate/(R)-2-methylmalate dehydratase large subunit: DEACI_1784, DEACI_2334; 3-isopropylmalate/(R)-2-methylmalate dehydratase small subunit: DEACI_1785, DEACI_2335.
Step 3: (2R,3S)-3-Isopropylmalate => 4-Methyl-2-oxopentanoate. (2R,3S)-3-Isopropylmalate + NAD+ <=> (2S)-2-Isopropyl-3-oxosuccinate + NADH + H+ (R04426, EC 1.1.1.85). Catalysed by 3-isopropylmalate dehydrogenase: DEACI_1786, DEACI_2336. Then: 4-Methyl-2-oxopentanoate + CO2 <=> (2S)-2-Isopropyl-3-oxosuccinate (R01652). Non-enzymatic.

Pyruvate oxidation, pyruvate => acetyl-CoA (module M00307, complete in this genome):
Step 1: Pyruvate + Thiamin diphosphate => 2-(alpha-Hydroxyethyl)thiamine diphosphate. Pyruvate + Thiamin diphosphate <=> 2-(alpha-Hydroxyethyl)thiamine diphosphate + CO2 (R00014, EC 2.2.1.6). Catalysed by acetolactate synthase I/II/III large subunit: DEACI_2331, DEACI_2360; acetolactate synthase I/III small subunit: DEACI_2332, DEACI_2361.
Step 2: 2-(alpha-Hydroxyethyl)thiamine diphosphate + Enzyme N6-(lipoyl)lysine => [Dihydrolipoyllysine-residue acetyltransferase] S-acetyldihydrolipoyllysine + Thiamin diphosphate. Reaction R03270. No gene is listed for this step.
Step 3: [Dihydrolipoyllysine-residue acetyltransferase] S-acetyldihydrolipoyllysine => Acetyl-CoA + Enzyme N6-(dihydrolipoyl)lysine. Reaction R02569. No gene is listed for this step.
  Alternative to steps 1-3: Pyruvate => Acetyl-CoA. Pyruvate + CoA + NAD+ <=> Acetyl-CoA + CO2 + NADH + H+ (R00209, EC 1.2.1.104). Catalysed by dihydrolipoyl dehydrogenase: DEACI_3728. Alternatively: 2 Reduced ferredoxin + Acetyl-CoA + CO2 + 2 H+ <=> 2 Oxidized ferredoxin + Pyruvate + CoA (R01196, EC 1.2.7.1, 1.2.7.11). Catalysed by 2-oxoglutarate/2-oxoacid ferredoxin oxidoreductase subunit alpha: DEACI_0621, DEACI_2105, DEACI_2770; 2-oxoglutarate/2-oxoacid ferredoxin oxidoreductase subunit beta: DEACI_0622, DEACI_2106, DEACI_2769; pyruvate-ferredoxin/flavodoxin oxidoreductase: DEACI_1130, DEACI_1144. Alternatively: Pyruvate + CoA + Oxidized flavodoxin <=> Acetyl-CoA + CO2 + Reduced flavodoxin (R10866, EC 1.2.8.1). Catalysed by pyruvate-ferredoxin/flavodoxin oxidoreductase: DEACI_1130, DEACI_1144.
Step 4: Enzyme N6-(dihydrolipoyl)lysine => Enzyme N6-(lipoyl)lysine. Enzyme N6-(dihydrolipoyl)lysine + NAD+ <=> Enzyme N6-(lipoyl)lysine + NADH + H+ (R07618, EC 1.8.1.4). Catalysed by dihydrolipoyl dehydrogenase: DEACI_3728.

Citrate cycle, first carbon oxidation, oxaloacetate => 2-oxoglutarate (module M00010, partly present):
Step 1: Oxaloacetate + Acetyl-CoA => Citrate. Reaction R00351. No gene is listed for this step.
Step 2: Citrate => Isocitrate. Citrate <=> cis-Aconitate + H2O (R01325, EC 4.2.1.3). Catalysed by aconitate hydratase: DEACI_2124. Then: Isocitrate <=> cis-Aconitate + H2O (R01900, EC 4.2.1.3). Catalysed by aconitate hydratase: DEACI_2124. Alternatively: Citrate <=> Isocitrate (R01324, EC 4.2.1.3). Catalysed by aconitate hydratase: DEACI_2124.
Step 3: Isocitrate => 2-Oxoglutarate. Isocitrate + NADP+ <=> Oxalosuccinate + NADPH + H+ (R01899, EC 1.1.1.42). Catalysed by isocitrate dehydrogenase: DEACI_0879. Then: Oxalosuccinate <=> 2-Oxoglutarate + CO2 (R00268, EC 1.1.1.42). Catalysed by isocitrate dehydrogenase: DEACI_0879. Alternatively: Isocitrate + NADP+ <=> 2-Oxoglutarate + CO2 + NADPH + H+ (R00267, EC 1.1.1.42). Catalysed by isocitrate dehydrogenase: DEACI_0879.

Isoleucine biosynthesis, pyruvate => 2-oxobutanoate (module M00535, partly present):
Step 1: Pyruvate => (R)-2-Methylmalate. Reaction R07399. No gene is listed for this step.
Step 2: (R)-2-Methylmalate => 2-Methylmaleate. (R)-2-Methylmalate <=> 2-Methylmaleate + H2O (R03896, EC 4.2.1.35). Catalysed by 3-isopropylmalate/(R)-2-methylmalate dehydratase large subunit: DEACI_1784, DEACI_2334; 3-isopropylmalate/(R)-2-methylmalate dehydratase small subunit: DEACI_1785, DEACI_2335.
Step 3: 2-Methylmaleate => D-erythro-3-Methylmalate. 2-Methylmaleate + H2O <=> D-erythro-3-Methylmalate (R03898, EC 4.2.1.35). Catalysed by 3-isopropylmalate/(R)-2-methylmalate dehydratase large subunit: DEACI_1784, DEACI_2334; 3-isopropylmalate/(R)-2-methylmalate dehydratase small subunit: DEACI_1785, DEACI_2335.
Step 4: D-erythro-3-Methylmalate => 2-Oxobutanoate. 2-Oxobutanoate + CO2 + NADH + H+ <=> D-erythro-3-Methylmalate + NAD+ (R00994, EC 1.1.1.85). Catalysed by 3-isopropylmalate dehydrogenase: DEACI_1786, DEACI_2336.

Further reactions:
  L-Aspartate => 4-Phospho-L-aspartate. ATP + L-Aspartate <=> ADP + 4-Phospho-L-aspartate (R00480, EC 2.7.2.4). Catalysed by aspartate kinase: DEACI_2486, DEACI_2823, DEACI_3200.
  4-Phospho-L-aspartate => L-Aspartate 4-semialdehyde. L-Aspartate 4-semialdehyde + Orthophosphate + NADP+ <=> 4-Phospho-L-aspartate + NADPH + H+ (R02291, EC 1.2.1.11). Catalysed by aspartate-semialdehyde dehydrogenase: DEACI_3201.
  Links 2-Oxoglutarate + L-Phenylalanine and L-Glutamate + Phenylpyruvate. L-Phenylalanine + 2-Oxoglutarate <=> Phenylpyruvate + L-Glutamate (R00694, EC 2.6.1.1). Catalysed by aspartate aminotransferase: DEACI_2141.
  Links 2-Oxoglutarate + L-Tyrosine and L-Glutamate + 3-(4-Hydroxyphenyl)pyruvate. L-Tyrosine + 2-Oxoglutarate <=> 3-(4-Hydroxyphenyl)pyruvate + L-Glutamate (R00734, EC 2.6.1.1). Catalysed by aspartate aminotransferase: DEACI_2141.
  2-Oxoglutarate => Succinyl-CoA. 2 Reduced ferredoxin + Succinyl-CoA + CO2 + 2 H+ <=> 2 Oxidized ferredoxin + 2-Oxoglutarate + CoA (R01197, EC 1.2.7.11, 1.2.7.3). Catalysed by 2-oxoglutarate/2-oxoacid ferredoxin oxidoreductase subunit alpha: DEACI_0621, DEACI_2105, DEACI_2770; 2-oxoglutarate/2-oxoacid ferredoxin oxidoreductase subunit beta: DEACI_0622, DEACI_2106, DEACI_2769; 2-oxoglutarate ferredoxin oxidoreductase subunit delta: DEACI_0620, DEACI_2104, DEACI_2771; 2-oxoglutarate ferredoxin oxidoreductase subunit gamma: DEACI_0623, DEACI_2107, DEACI_2768.
  2-Oxoglutarate => Succinyl-CoA. 2-Oxoglutarate + CoA + NAD+ <=> Succinyl-CoA + CO2 + NADH + H+ (R08549, EC 1.2.1.105). Catalysed by dihydrolipoyl dehydrogenase: DEACI_3728.
  2-Oxoadipate => Glutaryl-CoA. 2-Oxoadipate + CoA + NAD+ <=> Glutaryl-CoA + CO2 + NADH + H+ (R01933, EC 1.2.1.-). Catalysed by dihydrolipoyl dehydrogenase: DEACI_3728.
  3-Methyl-2-oxobutanoic acid => 2-Methylpropanoyl-CoA. 3-Methyl-2-oxobutanoic acid + CoA + NAD+ <=> 2-Methylpropanoyl-CoA + CO2 + NADH + H+ (R01210, EC 1.2.1.25). Catalysed by dihydrolipoyl dehydrogenase: DEACI_3728.
  2-Oxobutanoate <=> (S)-2-Aminobutanoate. (S)-2-Aminobutanoate + 2-Oxoglutarate <=> 2-Oxobutanoate + L-Glutamate (R10991, EC 2.6.1.42). Catalysed by branched-chain amino acid aminotransferase: DEACI_2329.
  (S)-3-Methyl-2-oxopentanoic acid => (S)-2-Methylbutanoyl-CoA. (S)-3-Methyl-2-oxopentanoic acid + CoA + NAD+ <=> (S)-2-Methylbutanoyl-CoA + CO2 + NADH + H+ (R03171, EC 1.2.1.25). Catalysed by dihydrolipoyl dehydrogenase: DEACI_3728.
  Oxaloacetate <=> L-Aspartate. L-Aspartate + 2-Oxoglutarate <=> Oxaloacetate + L-Glutamate (R00355, EC 2.6.1.1). Catalysed by aspartate aminotransferase: DEACI_2141.
  alpha-Isopropylmalate => (2R,3S)-3-Isopropylmalate. (2R,3S)-3-Isopropylmalate <=> alpha-Isopropylmalate (R10170, EC 4.2.1.33). Catalysed by 3-isopropylmalate/(R)-2-methylmalate dehydratase large subunit: DEACI_1784, DEACI_2334; 3-isopropylmalate/(R)-2-methylmalate dehydratase small subunit: DEACI_1785, DEACI_2335.
  (2R,3S)-3-Isopropylmalate => 4-Methyl-2-oxopentanoate. (2R,3S)-3-Isopropylmalate + NAD+ <=> 4-Methyl-2-oxopentanoate + CO2 + NADH + H+ (R10052, EC 1.1.1.85). Catalysed by 3-isopropylmalate dehydrogenase: DEACI_1786, DEACI_2336.
  4-Methyl-2-oxopentanoate <=> L-Leucine. L-Leucine + 2-Oxoglutarate <=> 4-Methyl-2-oxopentanoate + L-Glutamate (R01090, EC 2.6.1.42). Catalysed by branched-chain amino acid aminotransferase: DEACI_2329.
  4-Methyl-2-oxopentanoate => 3-Methylbutanoyl-CoA. 4-Methyl-2-oxopentanoate + CoA + NAD+ <=> 3-Methylbutanoyl-CoA + CO2 + NADH + H+ (R01651, EC 1.2.1.25). Catalysed by dihydrolipoyl dehydrogenase: DEACI_3728.
  2-(2'-Methylthio)ethylmalic acid <=> 3-(2'-Methylthio)ethylmalic acid (R08620, EC 4.2.1.170). Catalysed by 3-isopropylmalate/(R)-2-methylmalate dehydratase large subunit: DEACI_1784, DEACI_2334.
  Links 2-Oxo-5-methylthiopentanoic acid and Homomethionine. 2-Oxo-5-methylthiopentanoic acid + L-Amino acid <=> Homomethionine + 2-Oxo acid (R08622, EC 2.6.1.-). Catalysed by branched-chain amino acid aminotransferase: DEACI_2329.
  2-(3'-Methylthio)propylmalic acid <=> 3-(3'-Methylthio)propylmalic acid (R08624, EC 4.2.1.170). Catalysed by 3-isopropylmalate/(R)-2-methylmalate dehydratase large subunit: DEACI_1784, DEACI_2334.
  Links 2-Oxo-6-methylthiohexanoic acid and Dihomomethionine. 2-Oxo-6-methylthiohexanoic acid + L-Amino acid <=> Dihomomethionine + 2-Oxo acid (R08626, EC 2.6.1.-). Catalysed by branched-chain amino acid aminotransferase: DEACI_2329.
  2-(4'-Methylthio)butylmalic acid <=> 3-(4'-Methylthio)butylmalic acid (R08628, EC 4.2.1.170). Catalysed by 3-isopropylmalate/(R)-2-methylmalate dehydratase large subunit: DEACI_1784, DEACI_2334.
  2-(5'-Methylthio)pentylmalic acid <=> 3-(5'-Methylthio)pentylmalic acid (R08634, EC 4.2.1.170). Catalysed by 3-isopropylmalate/(R)-2-methylmalate dehydratase large subunit: DEACI_1784, DEACI_2334.
  2-(6'-Methylthio)hexylmalic acid <=> 3-(6'-Methylthio)hexylmalic acid (R08641, EC 4.2.1.170). Catalysed by 3-isopropylmalate/(R)-2-methylmalate dehydratase large subunit: DEACI_1784, DEACI_2334.
  2-(7'-Methylthio)heptylmalic acid <=> 3-(7'-Methylthio)heptylmalic acid (R08645, EC 4.2.1.170). Catalysed by 3-isopropylmalate/(R)-2-methylmalate dehydratase large subunit: DEACI_1784, DEACI_2334.

Modules complete in this genome:
  Valine/isoleucine biosynthesis, pyruvate => valine / 2-oxobutanoate => isoleucine (M00019)
  Ornithine biosynthesis, glutamate => ornithine (M00028)
  Leucine biosynthesis, 2-oxoisovalerate => 2-oxoisocaproate (M00432)
  Pyruvate oxidation, pyruvate => acetyl-CoA (M00307)
